Starch and sucrose metabolism in an organism or community that the file does not name
Subsystem of SRR9222312.asm1 (Gibbons-Lab/2021_microbiome_course_data), a genome-scale metabolic model of an organism or community that the file does not name. It holds 16 reactions and 12 genes.
The model file names no subsystems; reactions are grouped by the subsystem or pathway that their identifiers have in BiGG, VMH, KEGG or MetaCyc, so a group may be only a fragment of its pathway.

- Cellobiose 6 phosphate C12H21O14P + H2O -> D-Glucose 6-phosphate + D-Glucose + 2 H+ in the cytosol. 6PHBG_2, encoded by k141_13_19 or k141_20_176.
- H2O + Maltose 6'-phosphate <-> D-Glucose 6-phosphate + D-Glucose in the cytosol. Maltose 6  phosphate glucosidase (EC 3.2.1.122), encoded by k141_20_176.
- Cellobiose + H2O <-> 2 D-Glucose in the cytosol. Beta-glucosidase (EC 3.2.1.21, 3.2.1.74), encoded by k141_20_176.
- ATP + Cellobiose + H2O -> ADP + D-Glucose 6-phosphate + D-Glucose + H+ in the cytosol. Beta-glucoside kinase, encoded by k141_27_110.
- H2O + Sucrose 6-phosphate -> Beta-D-fructose + D-Glucose 6-phosphate in the cytosol. FFSD_2, encoded by k141_20_64.
- 4 ADPglucose -> 4 ADP + Glycogen 4 units linear glucan + 4 H+ in the cytosol. Glycogen synthase  ADPGlc   4 units, encoded by k141_26_27.
- Glycogen 4 units linear glucan -> Branching glycogen 4 units in the cytosol. 1 4 alpha glucan branching enzyme  glyg4n   bglyg4n, encoded by k141_26_30.
- Branching glycogen 4 units + 4 Phosphate -> 4 D-Glucose 1-phosphate in the cytosol. Glycogen phosphorylase  4 units, encoded by k141_26_26.
- Branching glycogen 4 units -> Glycogen 4 units linear glucan in the cytosol. Glycogen debranching enzyme  bglyg4n   glyg4n, encoded by k141_26_31.
- Glycogen 4 units linear glucan + 4 Phosphate -> 4 D-Glucose 1-phosphate in the cytosol. Glycogen phosphorylase  4 units, encoded by k141_26_26.
- Branching glycogen 4 units + H2O -> Maltotetraose in the cytosol. Isoamylase, encoded by k141_26_31.
- ATP + Maltose <-> ADP + H+ + Alpha-maltose 1-phosphate in the cytosol. RXN-12960, encoded by k141_18_112.
- 2 Alpha-maltose 1-phosphate -> Glycogen 4 units linear glucan + 2 Phosphate in the cytosol. Maltosyltransferase  4 units specific, no gene assigned.
- H2O + Maltose -> 2 D-Glucose in the cytosol. Alpha glucosidase (EC 3.2.1.20), encoded by k141_18_112 or k141_21_215.
- Maltose + Phosphate -> H2O + Maltose 6'-phosphate in the cytosol. MNXR86162, encoded by k141_28_189.
- Beta D Glucose 1 phosphate -> D-Glucose 6-phosphate in the cytosol. PGMT_2, encoded by k141_27_499.

Genes: k141_13_19, k141_20_176, k141_27_110, k141_20_64, k141_26_30, k141_26_26, k141_26_27, k141_26_31, k141_18_112, k141_21_215, k141_28_189, k141_27_499